# Cardiolipin Biosynthesis CL(a-15:0/i-18:0/20:0/23:0) (PW479767)

Organism: Homo sapiens
Category: Metabolic

## Description
Cardiolipin (CL) is an important component of the inner mitochondrial membrane where it constitutes about 20% of the total lipid composition. It is essential for the optimal function of numerous enzymes that are involved in mitochondrial energy metabolism (Wikipedia). Cardiolipin biosynthesis occurs mainly in the mitochondria, but there also exists an alternative synthesis route for CDP-diacylglycerol that takes place in the endoplasmic reticulum. This second route may supplement this pathway. All membrane-localized enzymes are coloured dark green in the image. First, dihydroxyacetone phosphate (or glycerone phosphate) from glycolysis is used by the cytosolic enzyme glycerol-3-phosphate dehydrogenase [NAD(+)] to synthesize sn-glycerol 3-phosphate. Second, the mitochondrial outer membrane enzyme glycerol-3-phosphate acyltransferase esterifies an acyl-group to the sn-1 position of sn-glycerol 3-phosphate to form 1-acyl-sn-glycerol 3-phosphate (lysophosphatidic acid or LPA). Third, the enzyme 1-acyl-sn-glycerol-3-phosphate acyltransferase converts LPA into phosphatidic acid (PA or 1,2-diacyl-sn-glycerol 3-phosphate) by esterifying an acyl-group to the sn-2 position of the glycerol backbone. PA is then transferred to the inner mitochondrial membrane to continue cardiolipin synthesis. Fourth, magnesium-dependent phosphatidate cytidylyltransferase catalyzes the conversion of PA into CDP-diacylglycerol. Fifth, CDP-diacylglycerol--glycerol-3-phosphate 3-phosphatidyltransferase synthesizes phosphatidylglycerophosphate (PGP). Sixth, phosphatidylglycerophosphatase and protein-tyrosine phosphatase dephosphorylates PGP to form phosphatidylglycerol (PG). Last, cardiolipin synthase catalyzes the synthesis of cardiolipin by transferring a phosphatidyl group from a second CDP-diacylglycerol to PG. It requires a divalent metal cation cofactor.

## Reactions among these elements
1. Dihydroxyacetone phosphate + NADH => Glycerol 3-phosphate + NAD; enzyme: Glycerol-3-phosphate dehydrogenase [NAD(+)], cytoplasmic (GPD1)

## Proteins
Glycerol-3-phosphate dehydrogenase [NAD(+)], cytoplasmic (GPD1, P21695); 1-Acyl-sn-glycerol-3-phosphate acyltransferase epsilon (AGPAT5, Q9NUQ2); Phosphatidate cytidylyltransferase 2 (CDS2, O95674); CDP-diacylglycerol--glycerol-3-phosphate 3-phosphatidyltransferase, mitochondrial (PGS1, Q32NB8); Phosphatidylglycerophosphatase and protein-tyrosine phosphatase 1 (PTPMT1, Q8WUK0); Cardiolipin synthase (CRLS1, Q9UJA2); Glycerol-3-phosphate acyltransferase

## Genes in the diagram
GPAM

## Metabolites
Anteisopentadecanoyl-CoA; CDP-DG(a-15:0/i-18:0); Coenzyme A; Cytidine monophosphate; Cytidine triphosphate; Dihydroxyacetone phosphate; Glycerol 3-phosphate; Hydrogen Ion; Isooctadecanoyl-CoA; NAD; NADH; PG(16:0/16:0); Phosphate; Pyrophosphate; Water

## References
PMID 16678169, PMID 21173190, PMID 22409430, PMID 18238778, PMID 16460752